Pathway: One carbon pool by folate - Sinorhizobium fredii NGR234
KEGG pathway rhi00670
Organism: Sinorhizobium fredii NGR234 (Prokaryotes > Bacteria > Alphaproteobacteria > Sinorhizobium)
Derived from the reference map by orthology, which does not show that the pathway is active here.
Class: Metabolism > Metabolism of cofactors and vitamins

C1-unit interconversion, prokaryotes (module M00140, complete in this genome):
1) Tetrahydrofolate <=> 5,10-Methylenetetrahydrofolate. 5,10-Methylenetetrahydrofolate + Glycine + H2O <=> Tetrahydrofolate + L-Serine (R00945, EC 2.1.2.1). Catalysed by glycine hydroxymethyltransferase: glyA (NGR_c09570).
2) 5,10-Methylenetetrahydrofolate <=> 5,10-Methenyltetrahydrofolate. 5,10-Methylenetetrahydrofolate + NADP+ <=> 5,10-Methenyltetrahydrofolate + NADPH (R01220, EC 1.5.1.5). Catalysed by methylenetetrahydrofolate dehydrogenase (NADP+) / methenyltetrahydrofolate cyclohydrolase: folD2 (NGR_c03080), NGR_b16620.
3) 5,10-Methenyltetrahydrofolate <=> 10-Formyltetrahydrofolate. 5,10-Methenyltetrahydrofolate + H2O <=> 10-Formyltetrahydrofolate + H+ (R01655, EC 3.5.4.9). Catalysed by methylenetetrahydrofolate dehydrogenase (NADP+) / methenyltetrahydrofolate cyclohydrolase: folD2, NGR_b16620.
4) 10-Formyltetrahydrofolate <=> Tetrahydrofolate. Tetrahydrofolate + Formate + ATP <=> ADP + Orthophosphate + 10-Formyltetrahydrofolate (R00943, EC 6.3.4.3). Catalysed by formate--tetrahydrofolate ligase: fhs (NGR_c23560).

Further reactions:
  5-Methyltetrahydrofolate <=> Tetrahydrofolate. 5-Methyltetrahydrofolate + L-Homocysteine <=> Tetrahydrofolate + L-Methionine (R00946, EC 2.1.1.13). Catalysed by 5-methyltetrahydrofolate--homocysteine methyltransferase: NGR_c18290, NGR_c18460, metH (NGR_c30540).
  Tetrahydrofolate <=> 5,10-Methylenetetrahydrofolate. [Protein]-S8-aminomethyldihydrolipoyllysine + Tetrahydrofolate <=> Dihydrolipoylprotein + 5,10-Methylenetetrahydrofolate + Ammonia (R04125, EC 2.1.2.10). Catalysed by glycine cleavage system T protein (aminomethyltransferase): gcvT (NGR_c15490).
  5,10-Methylenetetrahydrofolate <=> Dihydrofolate. dUMP + 5,10-Methylenetetrahydrofolate <=> Dihydrofolate + dTMP (R02101, EC 2.1.1.45). Catalysed by thymidylate synthase: thyA (NGR_c20540).
  Dihydrofolate <=> Tetrahydrofolate. Tetrahydrofolate + NAD+ <=> Dihydrofolate + NADH + H+ (R00936, EC 1.5.1.3). Catalysed by dihydrofolate reductase: folA (NGR_c20290).
  Dihydrofolate <=> Tetrahydrofolate. Tetrahydrofolate + NADP+ <=> Dihydrofolate + NADPH + H+ (R00939, EC 1.5.1.3). Catalysed by dihydrofolate reductase: folA.
  5,10-Methylenetetrahydrofolate => 5-Methyltetrahydrofolate. 5-Methyltetrahydrofolate + NAD+ <=> 5,10-Methylenetetrahydrofolate + NADH + H+ (R07168, EC 1.5.1.54). Catalysed by methylenetetrahydrofolate reductase (NADH): metF (NGR_c21310), NGR_c18450.
  5,10-Methenyltetrahydrofolate => Folinic acid. Folinic acid <=> 5,10-Methenyltetrahydrofolate + H2O (R02300, EC 2.1.2.10). Catalysed by glycine cleavage system T protein (aminomethyltransferase): gcvT.
  Folinic acid => 5,10-Methenyltetrahydrofolate. ATP + Folinic acid + H+ <=> ADP + Orthophosphate + 5,10-Methenyltetrahydrofolate (R02301, EC 6.3.3.2). Catalysed by 5-formyltetrahydrofolate cyclo-ligase: NGR_c28000.
  5,10-Methenyltetrahydrofolate => Tetrahydrofolate. 5'-Phosphoribosylglycinamide + 5,10-Methenyltetrahydrofolate + H2O <=> 5'-Phosphoribosyl-N-formylglycinamide + Tetrahydrofolate (R04326, EC 2.1.2.2). Catalysed by phosphoribosylglycinamide formyltransferase 1: purN (NGR_c09320).
  10-Formyltetrahydrofolate => Tetrahydrofolate. 10-Formyltetrahydrofolate + H2O <=> Formate + Tetrahydrofolate (R00944, EC 3.5.1.10). Catalysed by formyltetrahydrofolate deformylase: purU4 (NGR_c14420), purU3 (NGR_c29940), purU2 (NGR_b17070), purU1 (NGR_b16610).
  10-Formyltetrahydrofolate => Tetrahydrofolate. L-Methionyl-tRNA + 10-Formyltetrahydrofolate <=> Tetrahydrofolate + N-Formylmethionyl-tRNA (R03940, EC 2.1.2.9). Catalysed by methionyl-tRNA formyltransferase: NGR_c00580.
  10-Formyltetrahydrofolate <=> Tetrahydrofolate. 10-Formyltetrahydrofolate + 5'-Phosphoribosylglycinamide <=> Tetrahydrofolate + 5'-Phosphoribosyl-N-formylglycinamide (R04325, EC 2.1.2.2). Catalysed by phosphoribosylglycinamide formyltransferase 1: purN.
  10-Formyltetrahydrofolate <=> Tetrahydrofolate. 10-Formyltetrahydrofolate + 1-(5'-Phosphoribosyl)-5-amino-4-imidazolecarboxamide <=> Tetrahydrofolate + 1-(5'-Phosphoribosyl)-5-formamido-4-imidazolecarboxamide (R04560, EC 2.1.2.3). Catalysed by phosphoribosylaminoimidazolecarboxamide formyltransferase / IMP cyclohydrolase: purH (NGR_c33280).
  Folate => Tetrahydrofolate. Tetrahydrofolate + 2 NAD+ <=> Folate + 2 NADH + 2 H+ (R00937, EC 1.5.1.3). Catalysed by dihydrofolate reductase: folA.
  Folate => Tetrahydrofolate. Tetrahydrofolate + 2 NADP+ <=> Folate + 2 NADPH + 2 H+ (R00940, EC 1.5.1.3). Catalysed by dihydrofolate reductase: folA.
  Folate <=> Dihydrofolate. Dihydrofolate + NAD+ <=> Folate + NADH + H+ (R02235, EC 1.5.1.3). Catalysed by dihydrofolate reductase: folA.
  Folate <=> Dihydrofolate. Dihydrofolate + NADP+ <=> Folate + NADPH + H+ (R02236, EC 1.5.1.3). Catalysed by dihydrofolate reductase: folA.

Compounds on the reference map, across all species:
Tetrahydrofolate; 5,10-Methylenetetrahydrofolate; 10-Formyltetrahydrofolate; Dihydrofolate; 5-Methyltetrahydrofolate; 5,10-Methenyltetrahydrofolate; Folate; 5-Formiminotetrahydrofolate; Folinic acid

Modules complete in this genome:
  Tetrahydrofolate biosynthesis, GTP => THF (M00126)
  C1-unit interconversion, prokaryotes (M00140)
  Betaine biosynthesis, choline => betaine (M00555)
  Glycine cleavage system (M00621)

Related pathways:
  Folate biosynthesis
